One subsystem of panMegasphaera_elsdenii (korem-lab/pymgpipe), a genome-scale metabolic model of Megasphaera elsdenii: 28 reactions and 31 genes.

1. 6-phospho-beta-glucosidase, EC 3.2.1.86
   H2O + Salicin 6-phosphate => 2-(Hydroxymethyl)phenol + D-Glucose 6-phosphate  (cytosol)
   Genes: g.28311.CDS.1159

2. alpha-D-Glucose 6-phosphate ketol-isomerase, EC 5.1.3.15, 5.3.1.9
   D-Glucose 6-phosphate <=> beta-D-glucose 6-phosphate  (cytosol)
   Genes: g.28311.CDS.69

3. beta-D-Glucose 6-phosphate ketol-isomerase, EC 5.3.1.9
   beta-D-glucose 6-phosphate <=> D-Fructose 6-phosphate  (cytosol)
   Genes: g.28311.CDS.69

4. Phosphofructokinase, EC 2.7.1.11
   ATP + D-Fructose 6-phosphate => ADP + D-Fructose 1,6-bisphosphate + H+  (cytosol)
   Genes: 907.4.146_22.peg

5. Fructose-Bisphosphate Aldolase, EC 4.1.2.13
   D-Fructose 1,6-bisphosphate <=> Dihydroxyacetone phosphate + Glyceraldehyde 3-phosphate  (cytosol)
   Genes: 907.4.124_5.peg

6. Triose-Phosphate Isomerase, EC 5.3.1.1
   Dihydroxyacetone phosphate <=> Glyceraldehyde 3-phosphate  (cytosol)
   Genes: 907.4.1230_45.peg

7. Glyceraldehyde-3-Phosphate Dehydrogenase, EC 1.2.1.12, 1.2.1.59
   Glyceraldehyde 3-phosphate + NAD+ + phosphate <=> 3-Phospho-D-glyceroyl phosphate + H+ + NADH  (cytosol)
   Genes: g.28311.CDS.1173

8. Phosphoglycerate Kinase, EC 2.7.2.3
   3-Phospho-D-glycerate + ATP <=> 3-Phospho-D-glyceroyl phosphate + ADP  (cytosol)
   Genes: 907.4.1229_30.peg

9. Fructose-Bisphosphatase, EC 3.1.3.11
   D-Fructose 1,6-bisphosphate + H2O => D-Fructose 6-phosphate + phosphate  (cytosol)
   Genes: 907.4.1125_9.peg or 907.4.1265_10.peg

10. Glucose-6-Phosphate Isomerase, EC 5.3.1.9
   D-Glucose 6-phosphate <=> D-Fructose 6-phosphate  (cytosol)
   Genes: 907.4.562_27.peg

11. Phosphoglucomutase, EC 5.4.2.2, 5.4.2.5, 5.4.2.8
   D-Glucose 1-phosphate <=> D-Glucose 6-phosphate  (cytosol)
   Genes: g.28311.CDS.614

12. Salicin 6 phosphate glucohydrolase
   H2O + Salicin 6-phosphate => 2-(Hydroxymethyl)phenol + beta-D-glucose 6-phosphate  (cytosol)
   Genes: g.28311.CDS.1159

13. Arbutin 6-phosphate glucohydrolase, EC 3.2.1.86
   Arbutin 6-phosphate + H2O => D-Glucose 6-phosphate + Hydroquinone  (cytosol)
   Genes: g.28311.CDS.1159

14. Arbutin 6-phosphate glucohydrolase
   Arbutin 6-phosphate + H2O => beta-D-glucose 6-phosphate + Hydroquinone  (cytosol)
   Genes: g.28311.CDS.1159

15. alcohol dehydrogenase (ethanol), EC 1.1.1.1, 1.1.1.71
   Ethanol + NAD+ <=> Acetaldehyde + H+ + NADH  (cytosol)
   Genes: g.28311.CDS.453 or g.28311.CDS.89 or g.28311.CDS.656

16. Aldehyde Dehydrogenase (Acetaldehyde, NAD), EC 1.2.1.3, 1.2.1.5
   Acetaldehyde + H2O + NAD+ => Acetate + 2 H+ + NADH  (cytosol)
   Genes: g.28311.CDS.388

17. 6-phospho-beta-glucosidase
   6-Phospho-beta-D-glucosyl-(1,4)-D-glucose + H2O => D-Glucose 6-phosphate + D-glucose  (cytosol)
   Genes: g.28311.CDS.1159

18. Hexokinase (D-Glucose:ATP), EC 2.7.1.1, 2.7.1.2
   ATP + D-glucose => ADP + D-Glucose 6-phosphate + H+  (cytosol)

19. Enolase, EC 4.2.1.11
   D-Glycerate 2-phosphate <=> H2O + Phosphoenolpyruvate  (cytosol)
   Genes: 907.4.774_3.peg

20. Pyruvate Kinase, EC 2.7.1.40
   ADP + H+ + Phosphoenolpyruvate => ATP + Pyruvate  (cytosol)
   Genes: 907.4.1684_36.peg or 907.4.991_36.peg

21. L-Lactate Dehydrogenase, EC 1.1.1.27
   L-lactate + NAD+ <=> H+ + NADH + Pyruvate  (cytosol)
   Genes: g.28311.CDS.1645 or g.28311.CDS.1326 or g.28311.CDS.454 or g.28311.CDS.340

22. phosphoenolpyruvate synthase, EC 2.7.9.2
   ATP + H2O + Pyruvate => AMP + 2 H+ + Phosphoenolpyruvate + phosphate  (cytosol)
   Genes: g.28311.CDS.621

23. fructose-1-phosphate kinase, EC 2.7.1.56
   ATP + D-Fructose 1-phosphate => ADP + D-Fructose 1,6-bisphosphate + H+  (cytosol)
   Genes: unknown gene and g.28311.CDS.531

24. glucose-1-phosphate adenylyltransferase, EC 2.7.7.27
   ATP + D-Glucose 1-phosphate + H+ => ADP alpha-D-glucoside(2-) + Diphosphate  (cytosol)
   Genes: g.28311.CDS.519 and g.28311.CDS.390

25. pyruvate dehydrogenase (dihydrolipoamide dehydrogenase)
   dihydrolipoamide + NAD+ => H+ + lipoamide + NADH  (cytosol)
   Genes: g.28311.CDS.911

26. Phosphofructokinase, EC 2.7.1.11, 2.7.1.144, 2.7.1.56
   ATP + D-Tagatose 6-phosphate => ADP + H+ + D-Tagatose 1,6-biphosphate  (cytosol)
   Genes: g.28311.CDS.889 or (unknown gene and g.28311.CDS.531)

27. Phosphoglycerate Mutase, EC 5.4.2.1, 5.4.2.11, 5.4.2.12
   D-Glycerate 2-phosphate <=> 3-Phospho-D-glycerate  (cytosol)
   Genes: 907.4.1227_34.peg or 907.4.1263_33.peg or 907.4.1357_33.peg

28. D-Glyceraldehyde:NAD+ Oxidoreductase Ec:1.2.1.3
   D-Glyceraldehyde + H2O + NAD+ <=> D-glycerate + 2 H+ + NADH  (cytosol)
   Genes: g.28311.CDS.388

Subsystem: Glycolysis/gluconeogenesis